A KEGG organism pathway
Organism: Podospora anserina (Eukaryotes > Fungi > Ascomycetes > Sordariomycetes)
Genes are placed on KEGG's reference pathway by orthology. The organism may not use every step.

[Reaction sequence 1]
1) Pyruvate => (S)-2-Acetolactate. (S)-2-Acetolactate + CO2 <=> 2 Pyruvate (R00226, EC 2.2.1.6). Catalysed by acetolactate synthase I/II/III large subunit: PODANSg6137; acetolactate synthase I/III small subunit: PODANSg6484.
2) (S)-2-Acetolactate <=> 3-Hydroxy-3-methyl-2-oxobutanoic acid (R05071, EC 1.1.1.86). Catalysed by ketol-acid reductoisomerase: PODANSg7891.
3) 3-Hydroxy-3-methyl-2-oxobutanoic acid => (R)-2,3-Dihydroxy-3-methylbutanoate. (R)-2,3-Dihydroxy-3-methylbutanoate + NADP+ <=> 3-Hydroxy-3-methyl-2-oxobutanoic acid + NADPH + H+ (R04440, EC 1.1.1.86). Catalysed by ketol-acid reductoisomerase: PODANSg7891.
- Alternative to steps 2-3: (S)-2-Acetolactate => (R)-2,3-Dihydroxy-3-methylbutanoate. (R)-2,3-Dihydroxy-3-methylbutanoate + NADP+ <=> (S)-2-Acetolactate + NADPH + H+ (R04439, EC 1.1.1.86). Catalysed by ketol-acid reductoisomerase: PODANSg7891.
4) (R)-2,3-Dihydroxy-3-methylbutanoate => 3-Methyl-2-oxobutanoic acid. (R)-2,3-Dihydroxy-3-methylbutanoate <=> 3-Methyl-2-oxobutanoic acid + H2O (R04441, EC 4.2.1.9). Catalysed by dihydroxy-acid dehydratase: PODANSg2515, PODANSg8182.
5) 3-Methyl-2-oxobutanoic acid <=> L-Valine. L-Valine + 2-Oxoglutarate <=> 3-Methyl-2-oxobutanoic acid + L-Glutamate (R01214, EC 2.6.1.42). Catalysed by branched-chain amino acid aminotransferase: PODANSg09827, PODANSg2994, PODANSg8851.
6) New starting compound: 2-Oxobutanoate => (S)-2-Aceto-2-hydroxybutanoate. Pyruvate + 2-Oxobutanoate <=> (S)-2-Aceto-2-hydroxybutanoate + CO2 (R08648, EC 2.2.1.6). Catalysed by acetolactate synthase I/II/III large subunit: PODANSg6137; acetolactate synthase I/III small subunit: PODANSg6484.
7) (S)-2-Aceto-2-hydroxybutanoate <=> (R)-3-Hydroxy-3-methyl-2-oxopentanoate (R05069, EC 1.1.1.86). Catalysed by ketol-acid reductoisomerase: PODANSg7891.
8) (R)-3-Hydroxy-3-methyl-2-oxopentanoate => (R)-2,3-Dihydroxy-3-methylpentanoate. (R)-2,3-Dihydroxy-3-methylpentanoate + NADP+ <=> (R)-3-Hydroxy-3-methyl-2-oxopentanoate + NADPH + H+ (R05068, EC 1.1.1.86). Catalysed by ketol-acid reductoisomerase: PODANSg7891.
9) (R)-2,3-Dihydroxy-3-methylpentanoate => (S)-3-Methyl-2-oxopentanoic acid. (R)-2,3-Dihydroxy-3-methylpentanoate <=> (S)-3-Methyl-2-oxopentanoic acid + H2O (R05070, EC 4.2.1.9). Catalysed by dihydroxy-acid dehydratase: PODANSg2515, PODANSg8182.
10) (S)-3-Methyl-2-oxopentanoic acid <=> L-Isoleucine. L-Isoleucine + 2-Oxoglutarate <=> (S)-3-Methyl-2-oxopentanoic acid + L-Glutamate (R02199, EC 2.6.1.42). Catalysed by branched-chain amino acid aminotransferase: PODANSg09827, PODANSg2994, PODANSg8851.

[Reaction sequence 2 (genes listed for only part of it)]
1) L-Aspartate => 4-Phospho-L-aspartate. ATP + L-Aspartate <=> ADP + 4-Phospho-L-aspartate (R00480, EC 2.7.2.4). Catalysed by aspartate kinase: PODANSg8818.
2) 4-Phospho-L-aspartate => L-Aspartate 4-semialdehyde. L-Aspartate 4-semialdehyde + Orthophosphate + NADP+ <=> 4-Phospho-L-aspartate + NADPH + H+ (R02291, EC 1.2.1.11). Catalysed by aspartate-semialdehyde dehydrogenase: PODANSg3968.
3) L-Aspartate 4-semialdehyde => L-Homoserine. L-Homoserine + NAD+ <=> L-Aspartate 4-semialdehyde + NADH + H+ (R01773, EC 1.1.1.3). Catalysed by homoserine dehydrogenase: PODANSg3030. Alternatively: L-Homoserine + NADP+ <=> L-Aspartate 4-semialdehyde + NADPH + H+ (R01775, EC 1.1.1.3). Catalysed by homoserine dehydrogenase: PODANSg3030.
4) L-Homoserine => O-Succinyl-L-homoserine. Succinyl-CoA + L-Homoserine <=> CoA + O-Succinyl-L-homoserine (R01777, EC 2.3.1.46). Catalysed by homoserine O-acetyltransferase/O-succinyltransferase: PODANSg3682.
5) O-Succinyl-L-homoserine => L-Cystathionine. O-Succinyl-L-homoserine + L-Cysteine <=> L-Cystathionine + Succinate (R03260, EC 2.5.1.48). Catalysed by cystathionine gamma-synthase: PODANSg09945, PODANSg2271, PODANSg9227.
6) From the product of step 3: L-Homoserine => O-Phospho-L-homoserine. ATP + L-Homoserine <=> ADP + O-Phospho-L-homoserine (R01771, EC 2.7.1.39). Catalysed by homoserine kinase: PODANSg8820.
7) O-Phospho-L-homoserine => L-Cystathionine. Reaction R13363. No gene is listed for this step.
8) L-Cystathionine => L-Homocysteine. L-Cystathionine + H2O <=> L-Homocysteine + Ammonia + Pyruvate (R01286, EC 4.4.1.13). Catalysed by cysteine-S-conjugate beta-lyase: PODANSg7402.
9) L-Homocysteine => L-Methionine. 5-Methyltetrahydropteroyltri-L-glutamate + L-Homocysteine <=> Tetrahydropteroyltri-L-glutamate + L-Methionine (R04405, EC 2.1.1.14). Catalysed by 5-methyltetrahydropteroyltriglutamate--homocysteine methyltransferase: PODANSg5208.

[Reaction sequence 3]
1) 5-Phospho-alpha-D-ribose 1-diphosphate => 1-(5-Phospho-D-ribosyl)-ATP. 1-(5-Phospho-D-ribosyl)-ATP + Diphosphate <=> ATP + 5-Phospho-alpha-D-ribose 1-diphosphate (R01071, EC 2.4.2.17). Catalysed by ATP phosphoribosyltransferase: PODANSg5941.
2) 1-(5-Phospho-D-ribosyl)-ATP => Phosphoribosyl-AMP. 1-(5-Phospho-D-ribosyl)-ATP + H2O <=> Phosphoribosyl-AMP + Diphosphate (R04035, EC 3.6.1.31). Catalysed by phosphoribosyl-ATP pyrophosphohydrolase / phosphoribosyl-AMP cyclohydrolase / histidinol dehydrogenase: PODANSg5851.
3) Phosphoribosyl-AMP => 5-(5-Phospho-D-ribosylaminoformimino)-1-(5-phosphoribosyl)-imidazole-4-carboxamide. Phosphoribosyl-AMP + H2O <=> 5-(5-Phospho-D-ribosylaminoformimino)-1-(5-phosphoribosyl)-imidazole-4-carboxamide (R04037, EC 3.5.4.19). Catalysed by phosphoribosyl-ATP pyrophosphohydrolase / phosphoribosyl-AMP cyclohydrolase / histidinol dehydrogenase: PODANSg5851.
4) 5-(5-Phospho-D-ribosylaminoformimino)-1-(5-phosphoribosyl)-imidazole-4-carboxamide <=> N-(5'-Phospho-D-1'-ribulosylformimino)-5-amino-1-(5''-phospho-D-ribosyl)-4-imidazolecarboxamide (R04640, EC 5.3.1.16). Catalysed by phosphoribosylformimino-5-aminoimidazole carboxamide ribotide isomerase: PODANSg4887.
5) N-(5'-Phospho-D-1'-ribulosylformimino)-5-amino-1-(5''-phospho-D-ribosyl)-4-imidazolecarboxamide => D-erythro-1-(Imidazol-4-yl)glycerol 3-phosphate. N-(5'-Phospho-D-1'-ribulosylformimino)-5-amino-1-(5''-phospho-D-ribosyl)-4-imidazolecarboxamide + L-Glutamine <=> D-erythro-1-(Imidazol-4-yl)glycerol 3-phosphate + 1-(5'-Phosphoribosyl)-5-amino-4-imidazolecarboxamide + L-Glutamate (R04558, EC 4.3.2.10). Catalysed by imidazole glycerol-phosphate synthase: PODANSg204.
6) D-erythro-1-(Imidazol-4-yl)glycerol 3-phosphate => 3-(Imidazol-4-yl)-2-oxopropyl phosphate. D-erythro-1-(Imidazol-4-yl)glycerol 3-phosphate <=> 3-(Imidazol-4-yl)-2-oxopropyl phosphate + H2O (R03457, EC 4.2.1.19). Catalysed by imidazoleglycerol-phosphate dehydratase: PODANSg8071.
7) 3-(Imidazol-4-yl)-2-oxopropyl phosphate => L-Histidinol phosphate. L-Histidinol phosphate + 2-Oxoglutarate <=> 3-(Imidazol-4-yl)-2-oxopropyl phosphate + L-Glutamate (R03243, EC 2.6.1.9). Catalysed by histidinol-phosphate aminotransferase: PODANSg3610.
8) L-Histidinol phosphate => L-Histidinol. L-Histidinol phosphate + H2O <=> L-Histidinol + Orthophosphate (R03013, EC 3.1.3.15). Catalysed by histidinol-phosphatase (PHP family): PODANSg3656.
9) L-Histidinol => L-Histidinal. L-Histidinol + NAD+ <=> L-Histidinal + NADH + H+ (R03012, EC 1.1.1.23). Catalysed by phosphoribosyl-ATP pyrophosphohydrolase / phosphoribosyl-AMP cyclohydrolase / histidinol dehydrogenase: PODANSg5851.
10) L-Histidinal => L-Histidine. L-Histidinal + H2O + NAD+ <=> L-Histidine + NADH + H+ (R01163, EC 1.1.1.23). Catalysed by phosphoribosyl-ATP pyrophosphohydrolase / phosphoribosyl-AMP cyclohydrolase / histidinol dehydrogenase: PODANSg5851.

[Reaction sequence 4]
1) Phosphoenolpyruvate + D-Erythrose 4-phosphate => 2-Dehydro-3-deoxy-D-arabino-heptonate 7-phosphate. Phosphoenolpyruvate + D-Erythrose 4-phosphate + H2O <=> 2-Dehydro-3-deoxy-D-arabino-heptonate 7-phosphate + Orthophosphate (R01826, EC 2.5.1.54). Catalysed by 3-deoxy-7-phosphoheptulonate synthase: PODANSg09600, PODANSg2834, PODANSg5962.
2) 2-Dehydro-3-deoxy-D-arabino-heptonate 7-phosphate => 3-Dehydroquinate. 2-Dehydro-3-deoxy-D-arabino-heptonate 7-phosphate <=> 3-Dehydroquinate + Orthophosphate (R03083, EC 4.2.3.4). Catalysed by pentafunctional AROM polypeptide: PODANSg7061.
3) 3-Dehydroquinate => 3-Dehydroshikimate. 3-Dehydroquinate <=> 3-Dehydroshikimate + H2O (R03084, EC 4.2.1.10). Catalysed by 3-dehydroquinate dehydratase I: PODANSg8854; 3-dehydroquinate dehydratase II: PODANSg2395; pentafunctional AROM polypeptide: PODANSg7061.
4) 3-Dehydroshikimate => Shikimate. Shikimate + NADP+ <=> 3-Dehydroshikimate + NADPH + H+ (R02413, EC 1.1.1.25). Catalysed by pentafunctional AROM polypeptide: PODANSg7061.
5) Shikimate => Shikimate 3-phosphate. ATP + Shikimate <=> ADP + Shikimate 3-phosphate (R02412, EC 2.7.1.71). Catalysed by pentafunctional AROM polypeptide: PODANSg7061.
6) Shikimate 3-phosphate => 5-O-(1-Carboxyvinyl)-3-phosphoshikimate. Phosphoenolpyruvate + Shikimate 3-phosphate <=> Orthophosphate + 5-O-(1-Carboxyvinyl)-3-phosphoshikimate (R03460, EC 2.5.1.19). Catalysed by pentafunctional AROM polypeptide: PODANSg7061.
7) 5-O-(1-Carboxyvinyl)-3-phosphoshikimate => Chorismate. 5-O-(1-Carboxyvinyl)-3-phosphoshikimate <=> Chorismate + Orthophosphate (R01714, EC 4.2.3.5). Catalysed by chorismate synthase: PODANSg6824.

[Reaction sequence 5]
1) 2-Oxoglutarate + Acetyl-CoA => (R)-2-Hydroxybutane-1,2,4-tricarboxylate. Acetyl-CoA + H2O + 2-Oxoglutarate <=> (R)-2-Hydroxybutane-1,2,4-tricarboxylate + CoA (R00271, EC 2.3.3.14). Catalysed by homocitrate synthase: PODANSg2772.
2) (R)-2-Hydroxybutane-1,2,4-tricarboxylate => (Z)-But-1-ene-1,2,4-tricarboxylate. (R)-2-Hydroxybutane-1,2,4-tricarboxylate <=> (Z)-But-1-ene-1,2,4-tricarboxylate + H2O (R03444, EC 4.2.1.-). Catalysed by homoaconitase: PODANSg9101.
3) (Z)-But-1-ene-1,2,4-tricarboxylate => Homoisocitrate. Homoisocitrate <=> (Z)-But-1-ene-1,2,4-tricarboxylate + H2O (R04371, EC 4.2.1.36). Catalysed by homoaconitate hydratase: PODANSg8469.
4) Homoisocitrate => 2-Oxoadipate. Homoisocitrate + NAD+ <=> 2-Oxoadipate + CO2 + NADH + H+ (R01934, EC 1.1.1.87). Catalysed by homoisocitrate dehydrogenase: PODANSg09901.
5) 2-Oxoadipate <=> L-2-Aminoadipate. L-2-Aminoadipate + 2-Oxoglutarate <=> 2-Oxoadipate + L-Glutamate (R01939, EC 2.6.1.39). Catalysed by aromatic amino acid aminotransferase I / 2-aminoadipate transaminase: PODANSg5646.
6) L-2-Aminoadipate => L-2-Aminoadipate adenylate. L-2-Aminoadipate + ATP <=> L-2-Aminoadipate adenylate + Diphosphate (R03098, EC 1.2.1.95). Catalysed by L-2-aminoadipate reductase: PODANSg09765.
7) L-2-Aminoadipate adenylate => alpha-Aminoadipoyl-S-acyl enzyme. L-2-Aminoadipate adenylate + Holo-Lys2 <=> alpha-Aminoadipoyl-S-acyl enzyme + AMP (R04863, EC 1.2.1.95). Catalysed by L-2-aminoadipate reductase: PODANSg09765.
8) alpha-Aminoadipoyl-S-acyl enzyme => L-2-Aminoadipate 6-semialdehyde. alpha-Aminoadipoyl-S-acyl enzyme + NADPH + H+ <=> L-2-Aminoadipate 6-semialdehyde + Holo-Lys2 + NADP+ (R04390, EC 1.2.1.95). Catalysed by L-2-aminoadipate reductase: PODANSg09765.
9) L-2-Aminoadipate 6-semialdehyde => N6-(L-1,3-Dicarboxypropyl)-L-lysine. N6-(L-1,3-Dicarboxypropyl)-L-lysine + NADP+ + H2O <=> L-Glutamate + L-2-Aminoadipate 6-semialdehyde + NADPH + H+ (R02315, EC 1.5.1.10). Catalysed by saccharopine dehydrogenase (NADP+, L-glutamate forming): PODANSg8147.
10) N6-(L-1,3-Dicarboxypropyl)-L-lysine => L-Lysine. N6-(L-1,3-Dicarboxypropyl)-L-lysine + NAD+ + H2O <=> L-Lysine + 2-Oxoglutarate + NADH + H+ (R00715, EC 1.5.1.7). Catalysed by saccharopine dehydrogenase (NAD+, L-lysine forming): PODANSg5796.

[Reaction sequence 6]
1) Chorismate => Anthranilate. Chorismate + Ammonia <=> Anthranilate + Pyruvate + H2O (R00985, EC 4.1.3.27). Catalysed by anthranilate synthase component I: PODANSg827; anthranilate synthase / indole-3-glycerol phosphate synthase / phosphoribosylanthranilate isomerase: PODANSg5494. Alternatively: Chorismate + L-Glutamine <=> Anthranilate + Pyruvate + L-Glutamate (R00986, EC 4.1.3.27). Catalysed by anthranilate synthase component I: PODANSg827; anthranilate synthase / indole-3-glycerol phosphate synthase / phosphoribosylanthranilate isomerase: PODANSg5494.
2) Anthranilate => N-(5-Phospho-D-ribosyl)anthranilate. N-(5-Phospho-D-ribosyl)anthranilate + Diphosphate <=> Anthranilate + 5-Phospho-alpha-D-ribose 1-diphosphate (R01073, EC 2.4.2.18). Catalysed by anthranilate phosphoribosyltransferase: PODANSg7456.
3) N-(5-Phospho-D-ribosyl)anthranilate <=> 1-(2-Carboxyphenylamino)-1-deoxy-D-ribulose 5-phosphate (R03509, EC 5.3.1.24). Catalysed by anthranilate synthase / indole-3-glycerol phosphate synthase / phosphoribosylanthranilate isomerase: PODANSg5494.
4) 1-(2-Carboxyphenylamino)-1-deoxy-D-ribulose 5-phosphate => Indoleglycerol phosphate. 1-(2-Carboxyphenylamino)-1-deoxy-D-ribulose 5-phosphate <=> Indoleglycerol phosphate + CO2 + H2O (R03508, EC 4.1.1.48). Catalysed by anthranilate synthase / indole-3-glycerol phosphate synthase / phosphoribosylanthranilate isomerase: PODANSg5494.
5) Indoleglycerol phosphate => L-Tryptophan. L-Serine + Indoleglycerol phosphate <=> L-Tryptophan + D-Glyceraldehyde 3-phosphate + H2O (R02722, EC 4.2.1.20). Catalysed by tryptophan synthase: PODANSg509.

[Reaction sequence 7]
1) L-Glutamate => N-Acetyl-L-glutamate. Acetyl-CoA + L-Glutamate <=> CoA + N-Acetyl-L-glutamate (R00259, EC 2.3.1.1). Catalysed by amino-acid N-acetyltransferase: PODANSg7163; glutamate N-acetyltransferase / amino-acid N-acetyltransferase: PODANSg8068.
2) N-Acetyl-L-glutamate => N-Acetyl-L-glutamate 5-phosphate. ATP + N-Acetyl-L-glutamate <=> ADP + N-Acetyl-L-glutamate 5-phosphate (R02649, EC 2.7.2.8). Catalysed by N-acetyl-gamma-glutamyl-phosphate reductase / acetylglutamate kinase: PODANSg3930.
3) N-Acetyl-L-glutamate 5-phosphate => N-Acetyl-L-glutamate 5-semialdehyde. N-Acetyl-L-glutamate 5-semialdehyde + Orthophosphate + NADP+ <=> N-Acetyl-L-glutamate 5-phosphate + NADPH + H+ (R03443, EC 1.2.1.38). Catalysed by N-acetyl-gamma-glutamyl-phosphate reductase / acetylglutamate kinase: PODANSg3930.
4) N-Acetyl-L-glutamate 5-semialdehyde => N-Acetylornithine. N-Acetylornithine + 2-Oxoglutarate <=> N-Acetyl-L-glutamate 5-semialdehyde + L-Glutamate (R02283, EC 2.6.1.11). Catalysed by acetylornithine aminotransferase: PODANSg6788.
5) N-Acetylornithine => L-Ornithine. N-Acetylornithine + H2O <=> Acetate + L-Ornithine (R00669, EC 3.5.1.16). Catalysed by acetylornithine deacetylase: PODANSg2321. Alternatively: N-Acetylornithine + L-Glutamate <=> L-Ornithine + N-Acetyl-L-glutamate (R02282, EC 2.3.1.35). Catalysed by glutamate N-acetyltransferase / amino-acid N-acetyltransferase: PODANSg8068.

[Reaction sequence 8]
1) Glycerone phosphate <=> D-Glyceraldehyde 3-phosphate. D-Glyceraldehyde 3-phosphate <=> Glycerone phosphate (R01015, EC 5.3.1.1). Catalysed by triosephosphate isomerase (TIM): PODANSg5177.
2) D-Glyceraldehyde 3-phosphate <=> 3-Phospho-D-glyceroyl phosphate. D-Glyceraldehyde 3-phosphate + Orthophosphate + NAD+ <=> 3-Phospho-D-glyceroyl phosphate + NADH + H+ (R01061, EC 1.2.1.12). Catalysed by glyceraldehyde 3-phosphate dehydrogenase (phosphorylating): PODANSg6336.
3) 3-Phospho-D-glyceroyl phosphate <=> 3-Phospho-D-glycerate. ATP + 3-Phospho-D-glycerate <=> ADP + 3-Phospho-D-glyceroyl phosphate (R01512, EC 2.7.2.3). Catalysed by phosphoglycerate kinase: PODANS72p270.
4) 3-Phospho-D-glycerate <=> 2-Phospho-D-glycerate. 2-Phospho-D-glycerate <=> 3-Phospho-D-glycerate (R01518, EC 5.4.2.12). Catalysed by 2,3-bisphosphoglycerate-independent phosphoglycerate mutase: PODANSg1755.
5) 2-Phospho-D-glycerate <=> Phosphoenolpyruvate. 2-Phospho-D-glycerate <=> Phosphoenolpyruvate + H2O (R00658, EC 4.2.1.11). Catalysed by enolase 1/2/3: PODANSg5750.
6) Phosphoenolpyruvate => Pyruvate. ATP + Pyruvate <=> ADP + Phosphoenolpyruvate (R00200, EC 2.7.1.40). Catalysed by pyruvate kinase: PODANSg1964.

[Reaction sequence 9]
1) D-Fructose 6-phosphate + D-Glyceraldehyde 3-phosphate <=> D-Erythrose 4-phosphate + D-Xylulose 5-phosphate (R01067, EC 2.2.1.1). Catalysed by transketolase: PODANSg8079.
2) D-Erythrose 4-phosphate + D-Fructose 6-phosphate <=> Sedoheptulose 7-phosphate + D-Glyceraldehyde 3-phosphate. Sedoheptulose 7-phosphate + D-Glyceraldehyde 3-phosphate <=> D-Erythrose 4-phosphate + D-Fructose 6-phosphate (R08575, EC 2.2.1.2). Catalysed by transaldolase: PODANSg4225.
3) Sedoheptulose 7-phosphate + D-Glyceraldehyde 3-phosphate <=> D-Ribose 5-phosphate + D-Xylulose 5-phosphate (R01641, EC 2.2.1.1). Catalysed by transketolase: PODANSg8079.
4) D-Xylulose 5-phosphate <=> D-Ribulose 5-phosphate. D-Ribulose 5-phosphate <=> D-Xylulose 5-phosphate (R01529, EC 5.1.3.1). Catalysed by ribulose-phosphate 3-epimerase: PODANSg4357.
5) D-Ribulose 5-phosphate <=> D-Ribose 5-phosphate. D-Ribose 5-phosphate <=> D-Ribulose 5-phosphate (R01056, EC 5.3.1.6). Catalysed by ribose 5-phosphate isomerase A: PODANSg6046; ribose 5-phosphate isomerase B: PODANSg7444.

[Reaction sequence 10]
1) Oxaloacetate + Acetyl-CoA => Citrate. Citrate + CoA <=> Acetyl-CoA + H2O + Oxaloacetate (R00351, EC 2.3.3.1, 2.3.3.5). Catalysed by citrate synthase: PODANS72p205, PODANSg3467, PODANSg6517.
2) Citrate => Isocitrate. Citrate <=> cis-Aconitate + H2O (R01325, EC 4.2.1.3). Catalysed by aconitate hydratase: PODANSg9278. Then: Isocitrate <=> cis-Aconitate + H2O (R01900, EC 4.2.1.3). Catalysed by aconitate hydratase: PODANSg9278. Alternatively: Citrate <=> Isocitrate (R01324, EC 4.2.1.3). Catalysed by aconitate hydratase: PODANSg9278.
3) Isocitrate => 2-Oxoglutarate. Isocitrate + NADP+ <=> Oxalosuccinate + NADPH + H+ (R01899, EC 1.1.1.42). Catalysed by isocitrate dehydrogenase: PODANSg976. Then: Oxalosuccinate <=> 2-Oxoglutarate + CO2 (R00268, EC 1.1.1.42). Catalysed by isocitrate dehydrogenase: PODANSg976. Alternatively: Isocitrate + NADP+ <=> 2-Oxoglutarate + CO2 + NADPH + H+ (R00267, EC 1.1.1.42). Catalysed by isocitrate dehydrogenase: PODANSg976. Alternatively: Isocitrate + NAD+ <=> 2-Oxoglutarate + CO2 + NADH + H+ (R00709, EC 1.1.1.41). Catalysed by isocitrate dehydrogenase (NAD+): PODANSg09844, PODANSg7259.

[Reaction sequence 11]
1) 3-Phospho-D-glycerate <=> 3-Phosphonooxypyruvate. 3-Phospho-D-glycerate + NAD+ <=> 3-Phosphonooxypyruvate + NADH + H+ (R01513, EC 1.1.1.95). Catalysed by D-3-phosphoglycerate dehydrogenase / 2-oxoglutarate reductase: PODANSg2909, PODANSg8350.
2) 3-Phosphonooxypyruvate <=> O-Phospho-L-serine. O-Phospho-L-serine + 2-Oxoglutarate <=> 3-Phosphonooxypyruvate + L-Glutamate (R04173, EC 2.6.1.52). Catalysed by phosphoserine aminotransferase: PODANSg8362.
3) O-Phospho-L-serine => L-Serine. O-Phospho-L-serine + H2O <=> L-Serine + Orthophosphate (R00582, EC 3.1.3.3). Catalysed by phosphoserine phosphatase: PODANSg4469.

[Reaction sequence 12]
1) Chorismate <=> Prephenate (R01715, EC 5.4.99.5). Catalysed by chorismate mutase: PODANSg7363.
2) Prephenate => 3-(4-Hydroxyphenyl)pyruvate. Prephenate + NADP+ <=> 3-(4-Hydroxyphenyl)pyruvate + CO2 + NADPH + H+ (R01730, EC 1.3.1.13). Catalysed by prephenate dehydrogenase (NADP+): PODANSg5004.
3) 3-(4-Hydroxyphenyl)pyruvate => L-Tyrosine. L-Tyrosine + 2-Oxoglutarate <=> 3-(4-Hydroxyphenyl)pyruvate + L-Glutamate (R00734, EC 2.6.1.1, 2.6.1.5, 2.6.1.57, 2.6.1.9). Catalysed by histidinol-phosphate aminotransferase: PODANSg3610; aromatic amino acid aminotransferase I / 2-aminoadipate transaminase: PODANSg5646; aspartate aminotransferase, cytoplasmic: PODANSg463; aspartate aminotransferase, mitochondrial: PODANSg513.

[Reaction sequence 13]
1) L-Glutamate => L-Glutamyl 5-phosphate. ATP + L-Glutamate <=> ADP + L-Glutamyl 5-phosphate (R00239, EC 2.7.2.11). Catalysed by glutamate 5-kinase: PODANSg5248.
2) L-Glutamyl 5-phosphate => L-Glutamate 5-semialdehyde. L-Glutamate 5-semialdehyde + Orthophosphate + NADP+ <=> L-Glutamyl 5-phosphate + NADPH + H+ (R03313, EC 1.2.1.41). Catalysed by glutamate-5-semialdehyde dehydrogenase: PODANSg7878.
3) L-Glutamate 5-semialdehyde => (S)-1-Pyrroline-5-carboxylate. L-Glutamate 5-semialdehyde <=> (S)-1-Pyrroline-5-carboxylate + H2O (R03314). Non-enzymatic.
4) (S)-1-Pyrroline-5-carboxylate => L-Proline. L-Proline + NADP+ <=> (S)-1-Pyrroline-5-carboxylate + NADPH + H+ (R01251, EC 1.5.1.2). Catalysed by pyrroline-5-carboxylate reductase: PODANSg5401.

[Reaction sequence 14]
1) Carbamoyl phosphate + L-Ornithine => L-Citrulline. Carbamoyl phosphate + L-Ornithine <=> Orthophosphate + L-Citrulline (R01398, EC 2.1.3.3). Catalysed by ornithine carbamoyltransferase: PODANSg6483.
2) L-Citrulline + L-Aspartate => N-(L-Arginino)succinate. ATP + L-Citrulline + L-Aspartate <=> AMP + Diphosphate + N-(L-Arginino)succinate (R01954, EC 6.3.4.5). Catalysed by argininosuccinate synthase: PODANSg6782.
3) N-(L-Arginino)succinate => L-Arginine + Fumarate. N-(L-Arginino)succinate <=> Fumarate + L-Arginine (R01086, EC 4.3.2.1). Catalysed by argininosuccinate lyase: PODANSg610.

[Reaction sequence 15]
1) L-Serine + L-Homocysteine => L-Cystathionine. L-Serine + L-Homocysteine <=> L-Cystathionine + H2O (R01290, EC 4.2.1.22). Catalysed by cystathionine beta-synthase: PODANSg4727.
2) L-Cystathionine => L-Cysteine. L-Cystathionine + H2O <=> L-Cysteine + Ammonia + 2-Oxobutanoate (R01001, EC 4.4.1.1). Catalysed by cystathionine gamma-lyase: PODANSg5778.

[Reaction sequence 16 (genes listed for only part of it)]
1) D-Ribulose 5-phosphate + Formaldehyde <=> D-arabino-Hex-3-ulose 6-phosphate. Reaction R05338. No gene is listed for this step.
2) D-arabino-Hex-3-ulose 6-phosphate <=> D-Fructose 6-phosphate. Reaction R05339. No gene is listed for this step.
3) D-Fructose 6-phosphate <=> D-Fructose 1,6-bisphosphate. ATP + D-Fructose 6-phosphate <=> ADP + D-Fructose 1,6-bisphosphate (R00756, EC 2.7.1.11). Catalysed by 6-phosphofructokinase 1: PODANSg3960.
4) D-Fructose 1,6-bisphosphate <=> D-Glyceraldehyde 3-phosphate. D-Fructose 1,6-bisphosphate <=> Glycerone phosphate + D-Glyceraldehyde 3-phosphate (R01068, EC 4.1.2.13). Catalysed by fructose-bisphosphate aldolase, class II: PODANSg126, PODANSg7446.

[Further reactions]
- N-Acetyl-L-citrulline => L-Citrulline. N-Acetyl-L-citrulline + H2O <=> Acetate + L-Citrulline (R09107, EC 3.5.1.16). Catalysed by acetylornithine deacetylase: PODANSg2321.
- L-Threonine => 2-Oxobutanoate. L-Threonine <=> 2-Oxobutanoate + Ammonia (R00996, EC 4.3.1.19). Catalysed by threonine dehydratase: PODANSg2414; L-serine/L-threonine ammonia-lyase: PODANSg8397.
- L-Methionine => S-Adenosyl-L-methionine. Orthophosphate + Diphosphate + S-Adenosyl-L-methionine <=> ATP + L-Methionine + H2O (R00177, EC 2.5.1.6). Catalysed by S-adenosylmethionine synthetase: PODANSg4155.
- L-Arginine => L-Ornithine + Urea. L-Arginine + H2O <=> L-Ornithine + Urea (R00551, EC 3.5.3.1). Catalysed by arginase: PODANSg2700.
- O-Phospho-L-homoserine => L-Threonine. O-Phospho-L-homoserine + H2O <=> L-Threonine + Orthophosphate (R01466, EC 4.2.3.1). Catalysed by threonine synthase: PODANSg6927.
- D-erythro-3-Methylmalate => 2-Oxobutanoate. 2-Oxobutanoate + CO2 + NADH + H+ <=> D-erythro-3-Methylmalate + NAD+ (R00994, EC 1.1.1.85). Catalysed by 3-isopropylmalate dehydrogenase: PODANSg5277.
- Phenylpyruvate => L-Phenylalanine. L-Phenylalanine + 2-Oxoglutarate <=> Phenylpyruvate + L-Glutamate (R00694, EC 2.6.1.1, 2.6.1.5, 2.6.1.57, 2.6.1.9). Catalysed by histidinol-phosphate aminotransferase: PODANSg3610; aromatic amino acid aminotransferase I / 2-aminoadipate transaminase: PODANSg5646; aspartate aminotransferase, cytoplasmic: PODANSg463; aspartate aminotransferase, mitochondrial: PODANSg513.
- O-Acetyl-L-serine + Hydrogen sulfide => L-Cysteine. O-Acetyl-L-serine + Hydrogen sulfide <=> L-Cysteine + Acetate (R00897, EC 2.5.1.47). Catalysed by cysteine synthase: PODANSg5386, PODANSg5815; O-acetylhomoserine/O-acetylserine sulfhydrylase: PODANSg6532.
- D-Ribose 5-phosphate => 5-Phospho-alpha-D-ribose 1-diphosphate. ATP + D-Ribose 5-phosphate <=> AMP + 5-Phospho-alpha-D-ribose 1-diphosphate (R01049, EC 2.7.6.1). Catalysed by ribose-phosphate pyrophosphokinase: PODANS72p176, PODANSg6290, PODANSg6677, PODANSg8051.
- Pyruvate => Oxaloacetate. ATP + Pyruvate + HCO3- <=> ADP + Orthophosphate + Oxaloacetate (R00344, EC 6.4.1.1). Catalysed by pyruvate carboxylase: PODANSg10109.
- 3-Methyl-2-oxobutanoic acid => alpha-Isopropylmalate. alpha-Isopropylmalate + CoA <=> Acetyl-CoA + 3-Methyl-2-oxobutanoic acid + H2O (R01213, EC 2.3.3.13). Catalysed by 2-isopropylmalate synthase: PODANSg4462.
- alpha-Isopropylmalate => (2R,3S)-3-Isopropylmalate. (2R,3S)-3-Isopropylmalate <=> alpha-Isopropylmalate (R10170, EC 4.2.1.33). Catalysed by 3-isopropylmalate dehydratase: PODANSg6185.
- (2R,3S)-3-Isopropylmalate => 4-Methyl-2-oxopentanoate. (2R,3S)-3-Isopropylmalate + NAD+ <=> 4-Methyl-2-oxopentanoate + CO2 + NADH + H+ (R10052, EC 1.1.1.85). Catalysed by 3-isopropylmalate dehydrogenase: PODANSg5277.
- L-Aspartate <=> Oxaloacetate. L-Aspartate + 2-Oxoglutarate <=> Oxaloacetate + L-Glutamate (R00355, EC 2.6.1.1). Catalysed by aspartate aminotransferase, cytoplasmic: PODANSg463; aspartate aminotransferase, mitochondrial: PODANSg513.
- L-Aspartate => L-Asparagine. ATP + L-Aspartate + L-Glutamine + H2O <=> AMP + Diphosphate + L-Asparagine + L-Glutamate (R00578, EC 6.3.5.4). Catalysed by asparagine synthase (glutamine-hydrolysing): PODANSg1125, PODANSg8830.
- L-Glutamate => L-Glutamine. ATP + L-Glutamate + Ammonia <=> ADP + Orthophosphate + L-Glutamine (R00253, EC 6.3.1.2). Catalysed by glutamine synthetase: PODANS72p208, PODANSg4299, PODANSg8878.
- L-Threonine <=> Glycine. L-Threonine <=> Glycine + Acetaldehyde (R00751, EC 4.1.2.48). Catalysed by threonine aldolase: PODANSg09447.
- Glycine <=> L-Serine. 5,10-Methylenetetrahydrofolate + Glycine + H2O <=> Tetrahydrofolate + L-Serine (R00945, EC 2.1.2.1). Catalysed by glycine hydroxymethyltransferase: PODANSg1739, PODANSg674.
- L-Serine => Pyruvate. L-Serine <=> Pyruvate + Ammonia (R00220, EC 4.3.1.17, 4.3.1.19). Catalysed by threonine dehydratase: PODANSg2414; L-serine/L-threonine ammonia-lyase: PODANSg8397.
- L-2-Aminoadipate => L-2-Aminoadipate 6-semialdehyde. L-2-Aminoadipate 6-semialdehyde + NADP+ + AMP + Diphosphate <=> L-2-Aminoadipate + NADPH + H+ + ATP (R11679, EC 1.2.1.95). Catalysed by L-2-aminoadipate reductase: PODANSg09765.
- 2-Oxoglutarate <=> L-Glutamate. L-Alanine + 2-Oxoglutarate <=> Pyruvate + L-Glutamate (R00258, EC 2.6.1.2). Catalysed by alanine transaminase: PODANSg3195.
- (S)-1-Pyrroline-5-carboxylate => L-Proline. L-Proline + NAD+ <=> (S)-1-Pyrroline-5-carboxylate + NADH + H+ (R01248, EC 1.5.1.2). Catalysed by pyrroline-5-carboxylate reductase: PODANSg5401.
- O-Phospho-L-serine => L-Cysteine. O-Phospho-L-serine + Hydrogen sulfide <=> L-Cysteine + Orthophosphate (R07274, EC 2.5.1.47). Catalysed by cysteine synthase: PODANSg5386, PODANSg5815.
- L-Histidinol => L-Histidine. L-Histidinol + 2 NAD+ + H2O <=> L-Histidine + 2 NADH + 2 H+ (R01158, EC 1.1.1.23). Catalysed by phosphoribosyl-ATP pyrophosphohydrolase / phosphoribosyl-AMP cyclohydrolase / histidinol dehydrogenase: PODANSg5851.
- L-Leucine <=> 4-Methyl-2-oxopentanoate. L-Leucine + 2-Oxoglutarate <=> 4-Methyl-2-oxopentanoate + L-Glutamate (R01090, EC 2.6.1.42). Catalysed by branched-chain amino acid aminotransferase: PODANSg09827, PODANSg2994, PODANSg8851.

[Other genes on the map]
- PODANSg6535: hypothetical protein [K00264; EC 1.4.1.14]

The pathway described above: Biosynthesis of amino acids - Podospora anserina
KEGG pathway pan01230
Class: Pathway map

This map presents a modular architecture of the biosynthesis pathways of twenty amino acids, which may be viewed as consisting of the core part and its extensions. The core part is the KEGG module for conversion of three-carbon compounds from glyceraldehyde-3P to pyruvate, together with the pathways around serine and glycine. This KEGG module is the most conserved one in the KEGG MODULE database and is found in almost all the completely sequenced genomes. The extensions are the pathways containing the reaction modules RM001, RM033, RM032, and RM002 for biosynthesis of branched-chain amino acids (left) and basic amino acids (bottom), and the pathways for biosynthesis of histidine and aromatic amino acids (top right). It is interesting to note that the so-called essential amino acids that cannot be synthesized in human and other organisms generally appear in these extensions. Furthermore, the bottom extension of basic amino acids appears to be most divergent containing multiple pathways for lysine biosynthesis and multiple gene sets for arginine biosynthesis.

[Modules complete in this genome]
- Valine/isoleucine biosynthesis, pyruvate => valine / 2-oxobutanoate => isoleucine (M00019)
- Serine biosynthesis, glycerate-3P => serine (M00020)
- Shikimate pathway, phosphoenolpyruvate + erythrose-4P => chorismate (M00022)
- Tryptophan biosynthesis, chorismate => tryptophan (M00023)
- Tyrosine biosynthesis, chorismate => HPP => tyrosine (M00025)
- Histidine biosynthesis, PRPP => histidine (M00026)
- Ornithine biosynthesis, glutamate => ornithine (M00028)
- Lysine biosynthesis, AAA pathway, 2-oxoglutarate => 2-aminoadipate => lysine (M00030)
- Cysteine biosynthesis, homocysteine + serine => cysteine (M00338)
- Citrate cycle, first carbon oxidation, oxaloacetate => 2-oxoglutarate (M00010)
- Glycolysis, core module involving three-carbon compounds (M00002)
- PRPP biosynthesis, ribose-5P => PRPP (M00005)
- Lysine biosynthesis, 2-oxoglutarate => 2-oxoadipate (M00433)
- Pentose phosphate pathway, non-oxidative phase, fructose-6P => ribose-5P (M00007)
- Proline biosynthesis, glutamate => proline (M00015)
- Methionine biosynthesis, aspartate => homoserine => methionine (M00017)
- Threonine biosynthesis, aspartate => homoserine => threonine (M00018)
- Isoleucine biosynthesis, threonine => 2-oxobutanoate => isoleucine (M00570)
- Leucine biosynthesis, 2-oxoisovalerate => 2-oxoisocaproate (M00432)
- Arginine biosynthesis, ornithine => arginine (M00844)
